# Pentose and glucuronate interconversions - Bibersteinia trehalosi USDA-ARS-USMARC-190
KEGG pathway btra00040
Organism: Bibersteinia trehalosi USDA-ARS-USMARC-190 (Prokaryotes > Bacteria > other Gammaproteobacteria > Bibersteinia)
The steps and any description are KEGG's general ones. This genome's genes are matched to them by orthology.
Class: Metabolism > Carbohydrate metabolism

Reactions:
- D-Glucose 1-phosphate => UDP-glucose. UTP + D-Glucose 1-phosphate <=> Diphosphate + UDP-glucose (R00289, EC 2.7.7.9). Catalysed by UTP--glucose-1-phosphate uridylyltransferase: F544_11680.
- 3-Dehydro-L-gulonate <=> (4R,5S)-4,5,6-Trihydroxy-2,3-dioxohexanoate. 3-Dehydro-L-gulonate + NAD+ <=> (4R,5S)-4,5,6-Trihydroxy-2,3-dioxohexanoate + NADH + H+ (R02637, EC 1.1.1.130). Catalysed by 3-dehydro-L-gulonate 2-dehydrogenase: F544_22850.
- 3-Dehydro-L-gulonate <=> (4R,5S)-4,5,6-Trihydroxy-2,3-dioxohexanoate. 3-Dehydro-L-gulonate + NADP+ <=> (4R,5S)-4,5,6-Trihydroxy-2,3-dioxohexanoate + NADPH + H+ (R02639, EC 1.1.1.130). Catalysed by 3-dehydro-L-gulonate 2-dehydrogenase: F544_22850.
- 3-Dehydro-L-gulonate => 3-Dehydro-L-gulonate 6-phosphate. 3-Dehydro-L-gulonate + ATP <=> 3-Dehydro-L-gulonate 6-phosphate + ADP (R07127, EC 2.7.1.53). Catalysed by L-xylulokinase: F544_22900.
- 3-Dehydro-L-gulonate 6-phosphate => L-Xylulose 5-phosphate. 3-Dehydro-L-gulonate 6-phosphate + H+ <=> L-Xylulose 5-phosphate + CO2 (R07125, EC 4.1.1.85). Catalysed by 3-dehydro-L-gulonate-6-phosphate decarboxylase: F544_1260.
- L-Xylulose <=> L-Xylulose 5-phosphate. ATP + L-Xylulose <=> ADP + L-Xylulose 5-phosphate (R01901, EC 2.7.1.53). Catalysed by L-xylulokinase: F544_22900.
- D-Ribulose 5-phosphate <=> D-Xylulose 5-phosphate (R01529, EC 5.1.3.1). Catalysed by ribulose-phosphate 3-epimerase: F544_17370.
- D-Ribitol 5-phosphate <=> D-Ribulose 5-phosphate. D-Ribitol 5-phosphate + NADP+ <=> D-Ribulose 5-phosphate + NADPH + H+ (R01525, EC 1.1.1.405). Catalysed by ribitol-5-phosphate 2-dehydrogenase (NADP+): F544_4610.
- L-Ribulose 5-phosphate <=> L-Xylulose 5-phosphate (R03244, EC 5.1.3.22). Catalysed by L-ribulose-5-phosphate 3-epimerase: F544_1210.
- L-Ribulose 5-phosphate <=> D-Xylulose 5-phosphate (R05850, EC 5.1.3.4). Catalysed by L-ribulose-5-phosphate 4-epimerase: F544_1200.
- D-Ribitol 5-phosphate <=> CDP-ribitol. CTP + D-Ribitol 5-phosphate <=> Diphosphate + CDP-ribitol (R02921, EC 2.7.7.40). Catalysed by D-ribitol-5-phosphate cytidylyltransferase: F544_4600.
